A KEGG organism pathway
Organism: Streptococcus suis S735 (serotype 2) (Prokaryotes > Bacteria > Bacilli > Streptococcus)
Derived from the reference map by orthology, which does not show that the pathway is active here.

[Reactions]
- Daidzin => Daidzein. Daidzin + H2O <=> Daidzein + beta-D-Glucose (R13051, EC 3.2.1.21). Catalysed by beta-glucosidase: YYK_09290, YYK_09300.
- Genistin => Genistein. Genistin + H2O <=> Genistein + beta-D-Glucose (R13052, EC 3.2.1.21). Catalysed by beta-glucosidase: YYK_09290, YYK_09300.
- Isoquercitrin => Quercetin. Isoquercitrin + H2O <=> Quercetin + beta-D-Glucose (R13065, EC 3.2.1.21). Catalysed by beta-glucosidase: YYK_09290, YYK_09300.
- Naringenin 7-O-beta-D-glucoside => Naringenin. Naringenin 7-O-beta-D-glucoside + H2O <=> Naringenin + beta-D-Glucose (R13081, EC 3.2.1.21). Catalysed by beta-glucosidase: YYK_09290, YYK_09300.

Name of this pathway: Degradation of flavonoids - Streptococcus suis S735 (serotype 2)
KEGG pathway sup00946
Class: Metabolism > Biosynthesis of other secondary metabolites
